A KEGG organism pathway
Organism: Corynebacterium diphtheriae VA01 (Prokaryotes > Bacteria > Actinomycetota > Corynebacterium)
Derived from the reference map by orthology, which does not show that the pathway is active here.
Only part of this genome's gene assignments is listed here. (part 3 of 5)

Reaction sequence 37:
1. Carbamoyl phosphate + L-Ornithine <=> L-Citrulline. Carbamoyl phosphate + L-Ornithine <=> Orthophosphate + L-Citrulline (R01398, EC 2.1.3.3). Catalysed by ornithine carbamoyltransferase: argF (CDVA01_1043).
2. L-Citrulline + L-Aspartate <=> N-(L-Arginino)succinate. ATP + L-Citrulline + L-Aspartate <=> AMP + Diphosphate + N-(L-Arginino)succinate (R01954, EC 6.3.4.5). Catalysed by argininosuccinate synthase: argG (CDVA01_1045).
3. N-(L-Arginino)succinate <=> L-Arginine + Fumarate. N-(L-Arginino)succinate <=> Fumarate + L-Arginine (R01086, EC 4.3.2.1). Catalysed by argininosuccinate lyase: argH (CDVA01_1046).

Reaction sequence 38:
1. D-Fructose 6-phosphate <=> D-Mannose 6-phosphate. D-Mannose 6-phosphate <=> D-Fructose 6-phosphate (R00772, EC 5.3.1.8). Catalysed by mannose-6-phosphate isomerase: manA (CDVA01_0574).
2. D-Mannose 6-phosphate <=> D-Mannose 1-phosphate (R01818, EC 5.4.2.8). Catalysed by phosphomannomutase: pmmB (CDVA01_0173), pmmA (CDVA01_0572).
3. D-Mannose 1-phosphate <=> GDP-mannose. GTP + D-Mannose 1-phosphate <=> Diphosphate + GDP-mannose (R00885, EC 2.7.7.13). Catalysed by mannose-1-phosphate guanylyltransferase: CDVA01_0568.

Reaction sequence 39:
1. L-Serine <=> O-Acetyl-L-serine. L-Serine + Acetyl-CoA <=> O-Acetyl-L-serine + CoA (R00586, EC 2.3.1.30). Catalysed by serine O-acetyltransferase: CDVA01_1737.
2. O-Acetyl-L-serine + Hydrogen sulfide <=> L-Cysteine. O-Acetyl-L-serine + Hydrogen sulfide <=> L-Cysteine + Acetate (R00897, EC 2.5.1.47). Catalysed by cysteine synthase: cysK (CDVA01_1736).

Reaction sequence 40:
1. Acetyl-CoA <=> Acetyl phosphate. Acetyl-CoA + Orthophosphate <=> CoA + Acetyl phosphate (R00230, EC 2.3.1.8). Catalysed by phosphate acetyltransferase: pta (CDVA01_1884).
2. Acetyl phosphate <=> Acetate. ATP + Acetate <=> ADP + Acetyl phosphate (R00315, EC 2.7.2.1). Catalysed by acetate kinase: ackA (CDVA01_1883).

Reaction sequence 41:
1. Starch <=> D-Glucose 1-phosphate. Starch + Orthophosphate <=> Amylose + D-Glucose 1-phosphate (R02111, EC 2.4.1.1). Catalysed by glycogen phosphorylase: glgP (CDVA01_1427); 4-alpha-glucanotransferase: malQ (CDVA01_1586); pullulanase: CDVA01_0776.
2. D-Glucose 1-phosphate <=> D-Glucose 6-phosphate (R08639, EC 5.4.2.2). Catalysed by phosphoglucomutase: pgm.

Reaction sequence 42 (genes listed for only part of it):
1. GTP <=> Formamidopyrimidine nucleoside triphosphate. GTP + H2O <=> Formamidopyrimidine nucleoside triphosphate (R00428, EC 3.5.4.16). Catalysed by GTP cyclohydrolase IA: folE (CDVA01_1832).
2. Formamidopyrimidine nucleoside triphosphate <=> 2,5-Diaminopyrimidine nucleoside triphosphate. Formamidopyrimidine nucleoside triphosphate + H2O <=> 2,5-Diaminopyrimidine nucleoside triphosphate + Formate (R05046, EC 3.5.4.16). Catalysed by GTP cyclohydrolase IA: folE.
3. 2,5-Diaminopyrimidine nucleoside triphosphate <=> 2,5-Diamino-6-(5'-triphosphoryl-3',4'-trihydroxy-2'-oxopentyl)-amino-4-oxopyrimidine (R05048, EC 3.5.4.16). Catalysed by GTP cyclohydrolase IA: folE.
4. 2,5-Diamino-6-(5'-triphosphoryl-3',4'-trihydroxy-2'-oxopentyl)-amino-4-oxopyrimidine <=> 7,8-Dihydroneopterin 3'-triphosphate. 7,8-Dihydroneopterin 3'-triphosphate + H2O <=> 2,5-Diamino-6-(5'-triphosphoryl-3',4'-trihydroxy-2'-oxopentyl)-amino-4-oxopyrimidine (R04639, EC 3.5.4.16). Catalysed by GTP cyclohydrolase IA: folE.
5. 7,8-Dihydroneopterin 3'-triphosphate <=> Dihydroneopterin phosphate. Reaction R04638.
6. Dihydroneopterin phosphate <=> 7,8-Dihydroneopterin. Reaction R04621.
7. 7,8-Dihydroneopterin <=> 6-(Hydroxymethyl)-7,8-dihydropterin. 7,8-Dihydroneopterin <=> Glycolaldehyde + 6-(Hydroxymethyl)-7,8-dihydropterin (R03504, EC 4.1.2.25). Catalysed by 7,8-dihydroneopterin aldolase/epimerase/oxygenase: folX (CDVA01_1830).
8. 6-(Hydroxymethyl)-7,8-dihydropterin <=> 6-Hydroxymethyl-7,8-dihydropterin diphosphate. ATP + 6-(Hydroxymethyl)-7,8-dihydropterin <=> AMP + 6-Hydroxymethyl-7,8-dihydropterin diphosphate (R03503, EC 2.7.6.3). Catalysed by 2-amino-4-hydroxy-6-hydroxymethyldihydropteridine diphosphokinase: folK (CDVA01_1829).
9. From the product of step 7: 6-(Hydroxymethyl)-7,8-dihydropterin <=> Dihydropteroate. 6-(Hydroxymethyl)-7,8-dihydropterin + 4-Aminobenzoate <=> Dihydropteroate + H2O (R03066, EC 2.5.1.15). Catalysed by dihydropteroate synthase: folP (CDVA01_0855), CDVA01_1831.
10. From the product of step 8: 6-Hydroxymethyl-7,8-dihydropterin diphosphate <=> Dihydropteroate. 6-Hydroxymethyl-7,8-dihydropterin diphosphate + 4-Aminobenzoate <=> Diphosphate + Dihydropteroate (R03067, EC 2.5.1.15). Catalysed by dihydropteroate synthase: folP, CDVA01_1831.
11. Dihydropteroate <=> Dihydrofolate. ATP + Dihydropteroate + L-Glutamate <=> ADP + Orthophosphate + Dihydrofolate (R02237, EC 6.3.2.12, 6.3.2.17). Catalysed by dihydrofolate synthase / folylpolyglutamate synthase: folC (CDVA01_1657).
12. Dihydrofolate <=> Tetrahydrofolate. Tetrahydrofolate + NAD+ <=> Dihydrofolate + NADH + H+ (R00936, EC 1.5.1.3). Catalysed by dihydrofolate reductase: CDVA01_0704. Alternatively: Tetrahydrofolate + NADP+ <=> Dihydrofolate + NADPH + H+ (R00939, EC 1.5.1.3). Catalysed by dihydrofolate reductase: CDVA01_0704.

Reaction sequence 43:
1. Uroporphyrinogen III <=> Precorrin 2. 2 S-Adenosyl-L-methionine + Uroporphyrinogen III <=> 2 S-Adenosyl-L-homocysteine + Precorrin 2 (R03194, EC 2.1.1.107). Catalysed by uroporphyrin-III C-methyltransferase: CDVA01_1367; uroporphyrinogen III methyltransferase / synthase: hemD.
2. Precorrin 2 <=> Precorrin 3A. S-Adenosyl-L-methionine + Precorrin 2 <=> S-Adenosyl-L-homocysteine + Precorrin 3A + H+ (R03948, EC 2.1.1.130). Catalysed by precorrin-2 C20-methyltransferase / precorrin-3B C17-methyltransferase: cobIJ (CDVA01_1103).
3. Precorrin 3A <=> Precorrin 3B. Precorrin 3A + Oxygen + NADH + H+ <=> Precorrin 3B + NAD+ + H2O (R05217, EC 1.14.13.83). Catalysed by precorrin-3B synthase: CDVA01_1101.
4. Precorrin 3B <=> Precorrin 4. S-Adenosyl-L-methionine + Precorrin 3B <=> S-Adenosyl-L-homocysteine + Precorrin 4 (R05180, EC 2.1.1.131). Catalysed by precorrin-2 C20-methyltransferase / precorrin-3B C17-methyltransferase: cobIJ.
5. Precorrin 4 <=> Precorrin 5. S-Adenosyl-L-methionine + Precorrin 4 <=> S-Adenosyl-L-homocysteine + Precorrin 5 (R05181, EC 2.1.1.133). Catalysed by precorrin-4/cobalt-precorrin-4 C11-methyltransferase: cobM (CDVA01_1105).
6. Precorrin 5 <=> Precorrin 6X. Precorrin 6X + Acetate + S-Adenosyl-L-homocysteine <=> Precorrin 5 + S-Adenosyl-L-methionine + H2O (R05219, EC 2.1.1.152). Catalysed by precorrin-6A synthase: CDVA01_0702.
7. Precorrin 6X <=> Precorrin 6Y. Precorrin 6Y + NADP+ <=> Precorrin 6X + NADPH + H+ (R05150, EC 1.3.1.54). Catalysed by precorrin-6A/cobalt-precorrin-6A reductase: cobK (CDVA01_1104).
8. Precorrin 6Y <=> Precorrin 8X. 2 S-Adenosyl-L-methionine + Precorrin 6Y <=> 2 S-Adenosyl-L-homocysteine + Precorrin 8X + CO2 (R05149, EC 2.1.1.132). Catalysed by precorrin-6B C5,15-methyltransferase / cobalt-precorrin-6B C5,C15-methyltransferase: cobL (CDVA01_1106).
9. Precorrin 8X <=> Hydrogenobyrinate (R05177, EC 5.4.99.61). Catalysed by precorrin-8X/cobalt-precorrin-8 methylmutase: cobH (CDVA01_1102).
10. Hydrogenobyrinate <=> Hydrogenobyrinate a,c diamide. Hydrogenobyrinate + 2 L-Glutamine + 2 ATP + 2 H2O <=> Hydrogenobyrinate a,c diamide + 2 Orthophosphate + 2 L-Glutamate + 2 ADP (R05224, EC 6.3.5.9). Catalysed by cobyrinic acid a,c-diamide synthase: CDVA01_1371.
11. Hydrogenobyrinate a,c diamide <=> Cob(II)yrinate a,c diamide. Hydrogenobyrinate a,c diamide + Cobalt ion + ATP + H2O <=> Cob(II)yrinate a,c diamide + Orthophosphate + ADP + H+ (R05227, EC 6.6.1.2). Catalysed by cobaltochelatase CobN: cobN (CDVA01_1100).

Reaction sequence 44 (genes listed for only part of it):
1. L-Glutamate <=> L-Glutamyl-tRNA(Glu). tRNA(Glu) + L-Glutamate + ATP <=> L-Glutamyl-tRNA(Glu) + Diphosphate + AMP (R05578, EC 6.1.1.17). Catalysed by glutamyl-tRNA synthetase: gltX (CDVA01_0153), gltS (CDVA01_0988).
2. L-Glutamyl-tRNA(Glu) <=> (S)-4-Amino-5-oxopentanoate. Reaction R04109 (hemA), as in step 1 of reaction sequence 12.
3. (S)-4-Amino-5-oxopentanoate <=> 5-Aminolevulinate. Reaction R02272 (hemL), as in step 2 of reaction sequence 12.
4. 5-Aminolevulinate <=> Porphobilinogen. Reaction R00036 (hemB), as in step 3 of reaction sequence 12.
5. Porphobilinogen <=> Hydroxymethylbilane. Reaction R00084 (hemC), as in step 4 of reaction sequence 12.
6. Hydroxymethylbilane <=> Uroporphyrinogen III. Reaction R03165 (hemD), as in step 5 of reaction sequence 12.
7. Uroporphyrinogen III <=> Coproporphyrinogen III. Reaction R03197 (hemE), as in step 6 of reaction sequence 12.
8. Coproporphyrinogen III <=> Protoporphyrinogen IX. Reaction R03220 or R06895.
9. Protoporphyrinogen IX <=> Protoporphyrin. Protoporphyrinogen IX + 3 Oxygen <=> Protoporphyrin + 3 Hydrogen peroxide (R03222, EC 1.3.3.4). Catalysed by protoporphyrinogen/coproporphyrinogen III oxidase: hemG.
10. Protoporphyrin <=> Heme. Protoporphyrin + Fe2+ <=> Heme + 2 H+ (R00310, EC 4.98.1.1). Catalysed by protoporphyrin/coproporphyrin ferrochelatase: hemH.

Reaction sequence 45 (genes listed for only part of it):
1. GTP <=> 2,5-Diamino-6-(5-phospho-D-ribosylamino)pyrimidin-4(3H)-one. GTP + 4 H2O <=> Formate + 2,5-Diamino-6-(5-phospho-D-ribosylamino)pyrimidin-4(3H)-one + 2 Orthophosphate (R00425, EC 3.5.4.25). Catalysed by 3,4-dihydroxy 2-butanone 4-phosphate synthase / GTP cyclohydrolase II: ribA (CDVA01_1186).
2. 2,5-Diamino-6-(5-phospho-D-ribosylamino)pyrimidin-4(3H)-one <=> 5-Amino-6-(5'-phosphoribosylamino)uracil. 2,5-Diamino-6-(5-phospho-D-ribosylamino)pyrimidin-4(3H)-one + H2O <=> 5-Amino-6-(5'-phosphoribosylamino)uracil + Ammonia (R03459, EC 3.5.4.26). Catalysed by diaminohydroxyphosphoribosylaminopyrimidine deaminase / 5-amino-6-(5-phosphoribosylamino)uracil reductase: ribD (CDVA01_1188).
3. 5-Amino-6-(5'-phosphoribosylamino)uracil <=> 5-Amino-6-(5'-phospho-D-ribitylamino)uracil. 5-Amino-6-(5'-phospho-D-ribitylamino)uracil + NADP+ <=> 5-Amino-6-(5'-phosphoribosylamino)uracil + NADPH + H+ (R03458, EC 1.1.1.193). Catalysed by diaminohydroxyphosphoribosylaminopyrimidine deaminase / 5-amino-6-(5-phosphoribosylamino)uracil reductase: ribD.
4. 5-Amino-6-(5'-phospho-D-ribitylamino)uracil <=> 5-Amino-6-(1-D-ribitylamino)uracil. Reaction R07280.
5. New starting compound: D-Ribulose 5-phosphate <=> L-3,4-Dihydroxybutan-2-one 4-phosphate. D-Ribulose 5-phosphate <=> L-3,4-Dihydroxybutan-2-one 4-phosphate + Formate (R07281, EC 4.1.99.12). Catalysed by 3,4-dihydroxy 2-butanone 4-phosphate synthase / GTP cyclohydrolase II: ribA.
6. 5-Amino-6-(1-D-ribitylamino)uracil + L-3,4-Dihydroxybutan-2-one 4-phosphate <=> 6,7-Dimethyl-8-(D-ribityl)lumazine. 5-Amino-6-(1-D-ribitylamino)uracil + L-3,4-Dihydroxybutan-2-one 4-phosphate <=> 6,7-Dimethyl-8-(D-ribityl)lumazine + 2 H2O + Orthophosphate (R04457, EC 2.5.1.78). Catalysed by 6,7-dimethyl-8-ribityllumazine synthase: ribH (CDVA01_1185).
7. 6,7-Dimethyl-8-(D-ribityl)lumazine <=> Riboflavin. 2 6,7-Dimethyl-8-(D-ribityl)lumazine <=> Riboflavin + 5-Amino-6-(1-D-ribitylamino)uracil (R00066, EC 2.5.1.9). Catalysed by riboflavin synthase: ribE (CDVA01_1187).
8. Riboflavin <=> FMN. ATP + Riboflavin <=> ADP + FMN (R00549, EC 2.7.1.26). Catalysed by riboflavin kinase / FMN adenylyltransferase: CDVA01_1353.
9. FMN <=> FAD. ATP + FMN <=> Diphosphate + FAD (R00161, EC 2.7.7.2). Catalysed by riboflavin kinase / FMN adenylyltransferase: CDVA01_1353.

Reaction sequence 46 (genes listed for only part of it):
1. Chorismate <=> Isochorismate (R01717, EC 5.4.4.2). Catalysed by isochorismate synthase: menF (CDVA01_0987).
2. Isochorismate <=> 2-Succinyl-5-enolpyruvyl-6-hydroxy-3-cyclohexene-1-carboxylate. Isochorismate + 2-Oxoglutarate <=> 2-Succinyl-5-enolpyruvyl-6-hydroxy-3-cyclohexene-1-carboxylate + CO2 (R08165, EC 2.2.1.9). Catalysed by 2-succinyl-5-enolpyruvyl-6-hydroxy-3-cyclohexene-1-carboxylate synthase: menD (CDVA01_0316).
3. 2-Succinyl-5-enolpyruvyl-6-hydroxy-3-cyclohexene-1-carboxylate <=> (1R,6R)-6-Hydroxy-2-succinylcyclohexa-2,4-diene-1-carboxylate. Reaction R08166.
4. (1R,6R)-6-Hydroxy-2-succinylcyclohexa-2,4-diene-1-carboxylate <=> 2-Succinylbenzoate. 2-Succinylbenzoate + H2O <=> (1R,6R)-6-Hydroxy-2-succinylcyclohexa-2,4-diene-1-carboxylate (R04031, EC 4.2.1.113). Catalysed by o-succinylbenzoate synthase: menC (CDVA01_0315).
5. 2-Succinylbenzoate <=> 2-Succinylbenzoyl-CoA. ATP + 2-Succinylbenzoate + CoA <=> AMP + Diphosphate + 2-Succinylbenzoyl-CoA (R04030, EC 6.2.1.26). Catalysed by o-succinylbenzoate---CoA ligase: menE (CDVA01_0313).
6. 2-Succinylbenzoyl-CoA <=> 1,4-Dihydroxy-2-naphthoyl-CoA. 2-Succinylbenzoyl-CoA <=> 1,4-Dihydroxy-2-naphthoyl-CoA + H2O (R07263, EC 4.1.3.36). Catalysed by naphthoate synthase: menB (CDVA01_0314).
7. 1,4-Dihydroxy-2-naphthoyl-CoA <=> 1,4-Dihydroxy-2-naphthoate. 1,4-Dihydroxy-2-naphthoyl-CoA + H2O <=> 1,4-Dihydroxy-2-naphthoate + CoA (R07262, EC 3.1.2.28). Catalysed by 1,4-dihydroxy-2-naphthoyl-CoA hydrolase: CDVA01_1084.
8. 1,4-Dihydroxy-2-naphthoate + all-trans-Polyprenyl diphosphate <=> Demethylmenaquinol. all-trans-Polyprenyl diphosphate + 1,4-Dihydroxy-2-naphthoate <=> Demethylmenaquinol + Diphosphate + CO2 (R10757, EC 2.5.1.74). Catalysed by 1,4-dihydroxy-2-naphthoate polyprenyltransferase: menA (CDVA01_0311).
9. Demethylmenaquinol <=> Menaquinol. Demethylmenaquinol + S-Adenosyl-L-methionine <=> Menaquinol + S-Adenosyl-L-homocysteine (R09736, EC 2.1.1.163). Catalysed by demethylmenaquinone methyltransferase / 2-methoxy-6-polyprenyl-1,4-benzoquinol methylase: ubiE (CDVA01_0319).

Reaction sequence 47 (genes listed for only part of it):
1. L-Aspartate <=> 4-Phospho-L-aspartate. Reaction R00480 (lysC), as in step 1 of reaction sequence 8.
2. 4-Phospho-L-aspartate <=> L-Aspartate 4-semialdehyde. Reaction R02291 (CDVA01_0179), as in step 2 of reaction sequence 8.
3. L-Aspartate 4-semialdehyde <=> L-Homoserine. Reaction R01773 (hom), as in step 3 of reaction sequence 18. Alternatively: Reaction R01775 (hom), as in step 3 of reaction sequence 18.
4. L-Homoserine <=> O-Succinyl-L-homoserine. Succinyl-CoA + L-Homoserine <=> CoA + O-Succinyl-L-homoserine (R01777, EC 2.3.1.46). Catalysed by homoserine O-acetyltransferase/O-succinyltransferase: metX (CDVA01_0511).
5. O-Succinyl-L-homoserine <=> L-Cystathionine. Reaction R03260.
6. From the product of step 3: L-Homoserine <=> O-Phospho-L-homoserine. Reaction R01771 (thrB), as in step 4 of reaction sequence 18.
7. O-Phospho-L-homoserine <=> L-Cystathionine. Reaction R13363.
8. L-Cystathionine <=> L-Homocysteine. L-Cystathionine + H2O <=> L-Homocysteine + Ammonia + Pyruvate (R01286, EC 4.4.1.13). Catalysed by cysteine-S-conjugate beta-lyase: aecD (CDVA01_1597).
9. L-Homocysteine <=> L-Methionine. 5-Methyltetrahydrofolate + L-Homocysteine <=> Tetrahydrofolate + L-Methionine (R00946, EC 2.1.1.13). Catalysed by 5-methyltetrahydrofolate--homocysteine methyltransferase: metH (CDVA01_1129).

Reaction sequence 48 (genes listed for only part of it):
1. Acetyl-CoA <=> Pyruvate. Reaction R01196 or R10866.
2. Pyruvate <=> Phosphoenolpyruvate. Reaction R00199 or R00206.
3. Phosphoenolpyruvate <=> Oxaloacetate. Orthophosphate + Oxaloacetate <=> H2O + Phosphoenolpyruvate + CO2 (R00345, EC 4.1.1.31). Catalysed by phosphoenolpyruvate carboxylase: ppc (CDVA01_0995).
- Alternative to steps 2-3: Pyruvate <=> Oxaloacetate. ATP + Pyruvate + HCO3- <=> ADP + Orthophosphate + Oxaloacetate (R00344, EC 6.4.1.1). Catalysed by pyruvate carboxylase: pyc (CDVA01_0534).
4. Oxaloacetate <=> (S)-Malate. Reaction R00342 (mdh), as in step 10 of reaction sequence 2.
5. (S)-Malate <=> Fumarate. Reaction R01082 (fum), as in step 9 of reaction sequence 2.
6. Fumarate <=> Succinate. Reaction R02164 (sdhA, sdhC, sdhB), as in step 8 of reaction sequence 2.
7. Succinate <=> Succinyl-CoA. Reaction R00405.
8. Succinyl-CoA <=> 2-Oxoglutarate. Reaction R01197.
9. 2-Oxoglutarate <=> Isocitrate. Reaction R00267 (icd), as in step 3 of reaction sequence 2.
10. Isocitrate <=> cis-Aconitate. Reaction R01900 (acn), as in step 2 of reaction sequence 2.
11. cis-Aconitate <=> Citrate. Reaction R01325 (acn), as in step 2 of reaction sequence 2.
12. Citrate <=> (3S)-Citryl-CoA. Reaction R01322.
13. (3S)-Citryl-CoA <=> Oxaloacetate + Acetyl-CoA. Reaction R00354.

Reaction sequence 49:
1. L-Glutamine <=> Carbamoyl phosphate. 2 ATP + L-Glutamine + HCO3- + H2O <=> 2 ADP + Orthophosphate + L-Glutamate + Carbamoyl phosphate (R00575, EC 6.3.5.5). Catalysed by carbamoyl-phosphate synthase large subunit: carB (CDVA01_1200); carbamoyl-phosphate synthase small subunit: carA (CDVA01_1201).
2. Carbamoyl phosphate <=> N-Carbamoyl-L-aspartate. Carbamoyl phosphate + L-Aspartate <=> Orthophosphate + N-Carbamoyl-L-aspartate (R01397, EC 2.1.3.2). Catalysed by aspartate carbamoyltransferase catalytic subunit: pyrB (CDVA01_1203).
3. N-Carbamoyl-L-aspartate <=> (S)-Dihydroorotate. (S)-Dihydroorotate + H2O <=> N-Carbamoyl-L-aspartate (R01993, EC 3.5.2.3). Catalysed by dihydroorotase: CDVA01_1202.
4. (S)-Dihydroorotate <=> Orotate. (S)-Dihydroorotate + Quinone <=> Orotate + Hydroquinone (R01868, EC 1.3.5.2). Catalysed by dihydroorotate dehydrogenase: pyrD (CDVA01_1134).
5. Orotate + 5-Phospho-alpha-D-ribose 1-diphosphate <=> Orotidine 5'-phosphate. Orotidine 5'-phosphate + Diphosphate <=> Orotate + 5-Phospho-alpha-D-ribose 1-diphosphate (R01870, EC 2.4.2.10). Catalysed by orotate phosphoribosyltransferase: pyrE (CDVA01_1916).
6. Orotidine 5'-phosphate <=> UMP. Orotidine 5'-phosphate <=> UMP + CO2 (R00965, EC 4.1.1.23). Catalysed by orotidine-5'-phosphate decarboxylase: pyrF (CDVA01_1199).

Reaction sequence 50 (genes listed for only part of it):
1. Sulfur-carrier protein <=> Adenylyl-[sulfur-carrier protein]. Reaction R07459.
2. Adenylyl-[sulfur-carrier protein] <=> Thiocarboxy-[sulfur-carrier protein]. Reaction R07461.
3. New starting compound: Glycine <=> Iminoglycine. Glycine + Oxygen <=> Iminoglycine + Hydrogen peroxide (R07463, EC 1.4.3.19). Catalysed by glycine oxidase: thiO (CDVA01_0028).
4. 1-Deoxy-D-xylulose 5-phosphate + Iminoglycine + Thiocarboxy-[sulfur-carrier protein] <=> 2-[(2R,5Z)-2-Carboxy-4-methylthiazol-5(2H)-ylidene]ethyl phosphate. 1-Deoxy-D-xylulose 5-phosphate + Iminoglycine + Thiocarboxy-[sulfur-carrier protein] <=> 2-[(2R,5Z)-2-Carboxy-4-methylthiazol-5(2H)-ylidene]ethyl phosphate + Sulfur-carrier protein + 2 H2O (R10247, EC 2.8.1.10). Catalysed by thiazole synthase: thiG (CDVA01_0029).
5. 2-[(2R,5Z)-2-Carboxy-4-methylthiazol-5(2H)-ylidene]ethyl phosphate <=> 2-(2-Carboxy-4-methylthiazol-5-yl)ethyl phosphate. Reaction R09977.
6. New starting compound: Aminoimidazole ribotide <=> 4-Amino-2-methyl-5-(phosphooxymethyl)pyrimidine. Aminoimidazole ribotide + S-Adenosyl-L-methionine <=> 4-Amino-2-methyl-5-(phosphooxymethyl)pyrimidine + 5'-Deoxyadenosine + L-Methionine + Formate + CO (R03472, EC 4.1.99.17). Catalysed by phosphomethylpyrimidine synthase: thiC (CDVA01_0026).
7. 4-Amino-2-methyl-5-(phosphooxymethyl)pyrimidine <=> 4-Amino-5-hydroxymethyl-2-methylpyrimidine diphosphate. ATP + 4-Amino-2-methyl-5-(phosphooxymethyl)pyrimidine <=> ADP + 4-Amino-5-hydroxymethyl-2-methylpyrimidine diphosphate (R04509, EC 2.7.4.7). Catalysed by hydroxymethylpyrimidine/phosphomethylpyrimidine kinase: thiD (CDVA01_0031).
8. 4-Amino-5-hydroxymethyl-2-methylpyrimidine diphosphate + 2-(2-Carboxy-4-methylthiazol-5-yl)ethyl phosphate <=> Thiamin monophosphate. 4-Amino-5-hydroxymethyl-2-methylpyrimidine diphosphate + 2-(2-Carboxy-4-methylthiazol-5-yl)ethyl phosphate <=> Thiamin monophosphate + Diphosphate + CO2 (R10712, EC 2.5.1.3). Catalysed by thiamine-phosphate pyrophosphorylase: thiE (CDVA01_0027).
9. Thiamin monophosphate <=> Thiamin diphosphate. ATP + Thiamin monophosphate <=> ADP + Thiamin diphosphate (R00617, EC 2.7.4.16). Catalysed by thiamine-monophosphate kinase: thiL (CDVA01_1006).

Reaction sequence 51:
1. Acetyl-CoA <=> Malonyl-CoA. ATP + Acetyl-CoA + HCO3- <=> ADP + Orthophosphate + Malonyl-CoA (R00742, EC 6.4.1.2). Catalysed by acetyl-CoA/propionyl-CoA/long-chain acyl-CoA carboxylase, biotin carboxylase, biotin carboxyl carrier protein: accBC.
2. Malonyl-CoA <=> Malonyl-[acyl-carrier protein]. Malonyl-CoA + Acyl-carrier protein <=> CoA + Malonyl-[acyl-carrier protein] (R01626, EC 2.3.1.-). Catalysed by fatty acid synthase, bacteria type: fas.
3. From the substrate of step 1: Acetyl-CoA <=> Acetyl-[acyl-carrier protein]. Acetyl-CoA + Acyl-carrier protein <=> CoA + Acetyl-[acyl-carrier protein] (R01624, EC 2.3.1.-). Catalysed by fatty acid synthase, bacteria type: fas.
4. Acetyl-[acyl-carrier protein] + Malonyl-[acyl-carrier protein] <=> Acetoacetyl-[acp]. Reaction R04355 (fas), as in step 1 of reaction sequence 1.
- Alternative to steps 3-4: Acetyl-CoA + Malonyl-[acyl-carrier protein] <=> Acetoacetyl-[acp]. Acetyl-CoA + Malonyl-[acyl-carrier protein] <=> Acetoacetyl-[acp] + CoA + CO2 (R10707, EC 2.3.1.180). Catalysed by 3-oxoacyl-[acyl-carrier-protein] synthase III: fabH (CDVA01_1645).

Reaction sequence 52 (genes listed for only part of it):
1. L-Valine <=> 3-Methyl-2-oxobutanoic acid. Reaction R01214 (ilvE), as in step 5 of reaction sequence 5.
2. 3-Methyl-2-oxobutanoic acid <=> 2-Dehydropantoate. 5,10-Methylenetetrahydrofolate + 3-Methyl-2-oxobutanoic acid + H2O <=> Tetrahydrofolate + 2-Dehydropantoate (R01226, EC 2.1.2.11). Catalysed by 3-methyl-2-oxobutanoate hydroxymethyltransferase: panB (CDVA01_2174).
3. 2-Dehydropantoate <=> (R)-Pantoate. (R)-Pantoate + NADP+ <=> 2-Dehydropantoate + NADPH + H+ (R02472, EC 1.1.1.169). Catalysed by 2-dehydropantoate 2-reductase: CDVA01_0823.
4. New starting compound: L-Aspartate <=> beta-Alanine. Reaction R00489.
5. (R)-Pantoate + beta-Alanine <=> Pantothenate. ATP + (R)-Pantoate + beta-Alanine <=> AMP + Diphosphate + Pantothenate (R02473, EC 6.3.2.1). Catalysed by pantoate--beta-alanine ligase: panC1 (CDVA01_1825), panC2 (CDVA01_2173).

Reaction sequence 53 (genes listed for only part of it):
1. Nitrate <=> Nitrite. Nitrite + Acceptor + H2O <=> Nitrate + Reduced acceptor (R00798, EC 1.7.99.-). Catalysed by nitrate reductase / nitrite oxidoreductase, alpha subunit: narG (CDVA01_0390); nitrate reductase / nitrite oxidoreductase, beta subunit: narH (CDVA01_0389); nitrate reductase gamma subunit: narI (CDVA01_0387).
2. Nitrite <=> Nitric oxide. Nitric oxide + H2O + Ferricytochrome c <=> Nitrite + Ferrocytochrome c + H+ (R00783, EC 1.7.2.1). Catalysed by nitrite reductase (NO-forming): CDVA01_1723. Alternatively: Nitric oxide + H2O + Oxidized azurin <=> Nitrite + Reduced azurin + H+ (R00785, EC 1.7.2.1). Catalysed by nitrite reductase (NO-forming): CDVA01_1723.
3. Nitric oxide <=> Nitrous oxide. 2 Nitric oxide + 2 Ferrocytochrome c + 2 H+ <=> Nitrous oxide + 2 Ferricytochrome c + H2O (R00294, EC 1.7.2.5). Catalysed by nitric oxide reductase subunit B: CDVA01_2055.
4. Nitrous oxide <=> Nitrogen. Reaction R02804.

Reaction sequence 54 (genes listed for only part of it):
1. AMP <=> IMP. Reaction R00181.
2. IMP <=> Inosine. IMP + H2O <=> Inosine + Orthophosphate (R01126, EC 3.1.3.5). Catalysed by 5'-nucleotidase: CDVA01_1553.
3. From the substrate of step 1: AMP <=> Adenosine. AMP + H2O <=> Adenosine + Orthophosphate (R00183, EC 3.1.3.5). Catalysed by 5'-nucleotidase: CDVA01_1553.
4. Adenosine <=> Inosine. Adenosine + H2O <=> Inosine + Ammonia (R01560, EC 3.5.4.4). Catalysed by adenosine deaminase: CDVA01_0526; purine-nucleoside/S-methyl-5'-thioadenosine phosphorylase / adenosine deaminase: CDVA01_1467.
5. Inosine <=> Hypoxanthine. Inosine + Orthophosphate <=> Hypoxanthine + alpha-D-Ribose 1-phosphate (R01863, EC 2.4.2.1). Catalysed by purine-nucleoside phosphorylase: deoD (CDVA01_0170); purine-nucleoside/S-methyl-5'-thioadenosine phosphorylase / adenosine deaminase: CDVA01_1467.
6. Hypoxanthine <=> Xanthine. Reaction R01768 or R01769.
7. Xanthine <=> Urate. Reaction R02103 or R02107.

Reaction sequence 55:
1. Chorismate <=> Prephenate (R01715, EC 5.4.99.5). Catalysed by chorismate mutase: CDVA01_0714.
2. Prephenate <=> Phenylpyruvate. Prephenate <=> Phenylpyruvate + H2O + CO2 (R01373, EC 4.2.1.51). Catalysed by prephenate dehydratase: pheA (CDVA01_2052).
3. Phenylpyruvate <=> L-Phenylalanine. L-Phenylalanine + 2-Oxoglutarate <=> Phenylpyruvate + L-Glutamate (R00694, EC 2.6.1.9). Catalysed by histidinol-phosphate aminotransferase: CDVA01_0133, hisC, CDVA01_1541.

Reaction sequence 56:
1. Chorismate <=> Prephenate. Reaction R01715 (CDVA01_0714), as in step 1 of reaction sequence 55.
2. Prephenate <=> 3-(4-Hydroxyphenyl)pyruvate. Prephenate + NAD+ <=> 3-(4-Hydroxyphenyl)pyruvate + CO2 + NADH + H+ (R01728, EC 1.3.1.12). Catalysed by prephenate dehydrogenase: tyrA (CDVA01_0148).
3. 3-(4-Hydroxyphenyl)pyruvate <=> L-Tyrosine. L-Tyrosine + 2-Oxoglutarate <=> 3-(4-Hydroxyphenyl)pyruvate + L-Glutamate (R00734, EC 2.6.1.9). Catalysed by histidinol-phosphate aminotransferase: CDVA01_0133, hisC, CDVA01_1541.

Reaction sequence 57 (genes listed for only part of it):
1. UMP <=> UDP. ATP + UMP <=> ADP + UDP (R00158, EC 2.7.4.22). Catalysed by uridylate kinase: pyrH (CDVA01_1389).
2. UDP <=> UTP. ATP + UDP <=> ADP + UTP (R00156, EC 2.7.4.6). Catalysed by nucleoside-diphosphate kinase: ndk.
3. UTP <=> CTP. Reaction R00571 or R00573.
4. CTP <=> CDP. ATP + CDP <=> ADP + CTP (R00570, EC 2.7.4.6). Catalysed by nucleoside-diphosphate kinase: ndk.

Reaction sequence 58 (genes listed for only part of it):
1. Pyruvate <=> (R)-2-Methylmalate. Reaction R07399.
2. (R)-2-Methylmalate <=> 2-Methylmaleate. (R)-2-Methylmalate <=> 2-Methylmaleate + H2O (R03896, EC 4.2.1.35). Catalysed by 3-isopropylmalate/(R)-2-methylmalate dehydratase large subunit: leuC; 3-isopropylmalate/(R)-2-methylmalate dehydratase small subunit: leuD.
3. 2-Methylmaleate <=> D-erythro-3-Methylmalate. 2-Methylmaleate + H2O <=> D-erythro-3-Methylmalate (R03898, EC 4.2.1.35). Catalysed by 3-isopropylmalate/(R)-2-methylmalate dehydratase large subunit: leuC; 3-isopropylmalate/(R)-2-methylmalate dehydratase small subunit: leuD.
4. D-erythro-3-Methylmalate <=> 2-Oxobutanoate. 2-Oxobutanoate + CO2 + NADH + H+ <=> D-erythro-3-Methylmalate + NAD+ (R00994, EC 1.1.1.85). Catalysed by 3-isopropylmalate dehydrogenase: leuB.

Reaction sequence 59 (genes listed for only part of it):
1. D-Glucose 1-phosphate <=> ADP-glucose. ATP + D-Glucose 1-phosphate <=> Diphosphate + ADP-glucose (R00948, EC 2.7.7.27). Catalysed by glucose-1-phosphate adenylyltransferase: CDVA01_0863.
2. ADP-glucose <=> Amylose. Reaction R02421.
3. Amylose <=> Starch (R02110, EC 2.4.1.18). Catalysed by 1,4-alpha-glucan branching enzyme: glgB (CDVA01_0936).
4. Starch <=> Maltodextrin. Starch + n H2O <=> (n+1) Maltodextrin (R11261, EC 3.2.1.68). Catalysed by isoamylase: glgX (CDVA01_1446).
5. Maltodextrin <=> 1-alpha-D-[(1->4)-alpha-D-Glucosyl](n-1)-alpha-D-glucopyranoside. Reaction R01824.
6. 1-alpha-D-[(1->4)-alpha-D-Glucosyl](n-1)-alpha-D-glucopyranoside <=> alpha,alpha-Trehalose. Reaction R11256.

Reaction sequence 60 (genes listed for only part of it):
1. 5-(2-Hydroxyethyl)-4-methylthiazole <=> 4-Methyl-5-(2-phosphooxyethyl)thiazole. Reaction R04448.
2. New starting compound: 4-Amino-5-hydroxymethyl-2-methylpyrimidine <=> 4-Amino-2-methyl-5-(phosphooxymethyl)pyrimidine. ATP + 4-Amino-5-hydroxymethyl-2-methylpyrimidine <=> ADP + 4-Amino-2-methyl-5-(phosphooxymethyl)pyrimidine (R03471, EC 2.7.1.49). Catalysed by hydroxymethylpyrimidine/phosphomethylpyrimidine kinase: thiD.
3. 4-Amino-2-methyl-5-(phosphooxymethyl)pyrimidine <=> 4-Amino-5-hydroxymethyl-2-methylpyrimidine diphosphate. Reaction R04509 (thiD), as in step 7 of reaction sequence 50.
4. 4-Amino-5-hydroxymethyl-2-methylpyrimidine diphosphate + 4-Methyl-5-(2-phosphooxyethyl)thiazole <=> Thiamin monophosphate. 4-Amino-5-hydroxymethyl-2-methylpyrimidine diphosphate + 4-Methyl-5-(2-phosphooxyethyl)thiazole <=> Diphosphate + Thiamin monophosphate (R03223, EC 2.5.1.3). Catalysed by thiamine-phosphate pyrophosphorylase: thiE.

Reaction sequence 61 (genes listed for only part of it):
1. L-Methionine <=> S-Adenosyl-L-methionine. Orthophosphate + Diphosphate + S-Adenosyl-L-methionine <=> ATP + L-Methionine + H2O (R00177, EC 2.5.1.6). Catalysed by S-adenosylmethionine synthetase: metK (CDVA01_1194).
2. S-Adenosyl-L-methionine <=> S-Adenosyl-L-homocysteine. Reaction R04858.
3. S-Adenosyl-L-homocysteine <=> L-Homocysteine. S-Adenosyl-L-homocysteine + H2O <=> Adenosine + L-Homocysteine (R00192, EC 3.13.2.1). Catalysed by adenosylhomocysteinase: sahH (CDVA01_0578).
4. L-Serine + L-Homocysteine <=> L-Cystathionine. Reaction R01290.

Reaction sequence 62 (genes listed for only part of it):
1. Triacylglycerol <=> 1,2-Diacyl-sn-glycerol. Triacylglycerol + H2O <=> 1,2-Diacyl-sn-glycerol + Fatty acid (R02250, EC 3.1.1.3). Catalysed by triacylglycerol lipase: CDVA01_0080.
2. 1,2-Diacyl-sn-glycerol <=> 1-Acylglycerol. 1,2-Diacyl-sn-glycerol + H2O <=> 1-Acylglycerol + Fatty acid (R02687, EC 3.1.1.3). Catalysed by triacylglycerol lipase: CDVA01_0080.
3. 1-Acylglycerol <=> Glycerol. Reaction R01351.

Reaction sequence 63 (genes listed for only part of it):
1. GMP <=> Guanosine. GMP + H2O <=> Guanosine + Orthophosphate (R01227, EC 3.1.3.5). Catalysed by 5'-nucleotidase: CDVA01_1553.
2. Guanosine <=> Guanine. Guanosine + Orthophosphate <=> Guanine + alpha-D-Ribose 1-phosphate (R02147, EC 2.4.2.1). Catalysed by purine-nucleoside phosphorylase: deoD; purine-nucleoside/S-methyl-5'-thioadenosine phosphorylase / adenosine deaminase: CDVA01_1467.
3. Guanine <=> Xanthine. Reaction R01676.
4. Xanthine <=> Urate. Reaction R02103 or R02107.

Further reactions:
- Propenoyl-CoA <=> Propanoyl-CoA. Propanoyl-CoA + NADP+ <=> Propenoyl-CoA + NADPH + H+ (R00919, EC 1.3.1.-). Catalysed by acrylyl-CoA reductase (NADPH): CDVA01_1681.
- (2S)-Ethylmalonyl-CoA <=> (2R)-Ethylmalonyl-CoA (R09979, EC 5.1.99.1). Catalysed by methylmalonyl-CoA/ethylmalonyl-CoA epimerase: CDVA01_0927.
- 2-Oxoglutarate <=> L-Glutamate. L-Glutamate + NADP+ + H2O <=> 2-Oxoglutarate + Ammonia + NADPH + H+ (R00248, EC 1.4.1.4). Catalysed by glutamate dehydrogenase (NADP+): gdh (CDVA01_1422).
- D-Erythrose 4-phosphate + Glycerone phosphate <=> Sedoheptulose 1,7-bisphosphate. Sedoheptulose 1,7-bisphosphate <=> Glycerone phosphate + D-Erythrose 4-phosphate (R01829, EC 4.1.2.13). Catalysed by fructose-bisphosphate aldolase, class II: fda.

This pathway is Metabolic pathways - Corynebacterium diphtheriae VA01.
KEGG pathway cdv01100
